One subsystem of . (ModelSEED/MicrobiomeNotebooks), a genome-scale metabolic model of Bifidobacterium catenulatum DSM 16992 = JCM 1194 = LMG 11043: 4 reactions and 3 genes.
The model file names no subsystems; reactions are grouped by the subsystem or pathway that their identifiers have in BiGG, VMH, KEGG or MetaCyc, so a group may be only a fragment of its pathway.

- Phosphate + Propionyl-CoA ⇌ CoA + Propionyl phosphate in the cytosol. propanoyl-CoA:phosphate propanoyltransferase (EC 2.3.1.-, 2.3.1.222, 2.3.1.8), encoded by GMHOLO_03825.
- NAD + 1,2-Propanediol ⇌ NADH + H+ + L-Lactaldehyde in the cytosol. Propane-1,2-diol:NAD+ oxidoreductase (EC 1.1.1.77), encoded by GMHOLO_02015.
- NADH + H+ + Propanal ⇌ NAD + Optal in the cytosol. Propane-1,3-diol:NAD+ 1-oxidoreductase (EC 1.1.1.1, 1.1.1.202), encoded by GMHOLO_01595.
- NH3 + 2-Oxobutyrate → 1-Aminocyclopropane-1-carboxylate + H2O in the cytosol. 1-aminocyclopropane-1-carboxylate aminohydrolase (isomerizing) (EC 3.5.99.7, 4.1.99.4-), no gene assigned.

Genes: GMHOLO_03825, GMHOLO_02015, GMHOLO_01595

Subsystem: Propanoate metabolism